SRR9274719.asm1 (Gibbons-Lab/2021_microbiome_course_data): Alanine and Aspartate Metabolism
Organism: an organism or community that the file does not name
7 reactions and 11 genes.
The model file names no subsystems; reactions are grouped by the subsystem or pathway that their identifiers have in BiGG, VMH, KEGG or MetaCyc, so a group may be only a fragment of its pathway.

1. Alanine racemase, EC 5.1.1.1
   L-Alanine <=> D-Alanine  (cytosol)
   Genes: k141_38_109 or k141_48_36

2. L-alanine transaminase, EC 2.6.1.2
   2-Oxoglutarate + L-Alanine <=> L-Glutamate + Pyruvate  (cytosol)
   Genes: k141_41_27 or k141_56_32

3. Aspartate transaminase, EC 2.6.1.1
   2-Oxoglutarate + L-Aspartate <=> L-Glutamate + Oxaloacetate  (cytosol)
   Genes: k141_34_230 or k141_34_279 or k141_41_27 or k141_56_32

4. Aspartate racemase, EC 5.1.1.13
   D-Aspartate <=> L-Aspartate  (cytosol)
   Genes: k141_28_125

5. Asparagine synthase (glutamine-hydrolysing), EC 6.3.5.4
   L-Aspartate + ATP + L-Glutamine + H2O => AMP + L-Asparagine + L-Glutamate + H+ + Diphosphate  (cytosol)
   Genes: k141_28_135 or k141_62_142

6. L-asparaginase, EC 3.5.1.1, 3.5.1.38, 3.5.5.4
   L-Asparagine + H2O => L-Aspartate + Ammonium  (cytosol)
   Genes: k141_28_135 or k141_28_4 or k141_34_64 or k141_62_142

7. Asparagine synthetase, EC 6.3.1.1, 6.3.5.4
   L-Aspartate + ATP + Ammonium => AMP + L-Asparagine + H+ + Diphosphate  (cytosol)
   Genes: k141_28_135